Cardiolipin Biosynthesis CL(14:0/a-15:0/18:0/i-22:0) (SMP0221608)

Organism: Homo sapiens
Category: Metabolite Pathway / Metabolic

Summary:
Cardiolipin (CL) is an important component of the inner mitochondrial membrane where it constitutes about 20% of the total lipid composition. It is essential for the optimal function of numerous enzymes that are involved in mitochondrial energy metabolism (Wikipedia). Cardiolipin biosynthesis occurs mainly in the mitochondria, but there also exists an alternative synthesis route for CDP-diacylglycerol that takes place in the endoplasmic reticulum. This second route may supplement this pathway. All membrane-localized enzymes are coloured dark green in the image. First, dihydroxyacetone phosphate (or glycerone phosphate) from glycolysis is used by the cytosolic enzyme glycerol-3-phosphate dehydrogenase [NAD(+)] to synthesize sn-glycerol 3-phosphate. Second, the mitochondrial outer membrane enzyme glycerol-3-phosphate acyltransferase esterifies an acyl-group to the sn-1 position of sn-glycerol 3-phosphate to form 1-acyl-sn-glycerol 3-phosphate (lysophosphatidic acid or LPA). Third, the enzyme 1-acyl-sn-glycerol-3-phosphate acyltransferase converts LPA into phosphatidic acid (PA or 1,2-diacyl-sn-glycerol 3-phosphate) by esterifying an acyl-group to the sn-2 position of the glycerol backbone. PA is then transferred to the inner mitochondrial membrane to continue cardiolipin synthesis. Fourth, magnesium-dependent phosphatidate cytidylyltransferase catalyzes the conversion of PA into CDP-diacylglycerol. Fifth, CDP-diacylglycerol--glycerol-3-phosphate 3-phosphatidyltransferase synthesizes phosphatidylglycerophosphate (PGP). Sixth, phosphatidylglycerophosphatase and protein-tyrosine phosphatase dephosphorylates PGP to form phosphatidylglycerol (PG). Last, cardiolipin synthase catalyzes the synthesis of cardiolipin by transferring a phosphatidyl group from a second CDP-diacylglycerol to PG. It requires a divalent metal cation cofactor.

Reactions among these elements:
1. Dihydroxyacetone phosphate + NADH => Glycerol 3-phosphate + NAD; catalyst: Glycerol-3-phosphate dehydrogenase [NAD(+)], cytoplasmic (GPD1)
2. CDP-DG(14:0/18:1(9Z)) + Glycerol 3-phosphate => PGP(14:0/18:1(9Z)) + Cytidine monophosphate; catalyst: CDP-diacylglycerol--glycerol-3-phosphate 3-phosphatidyltransferase, mitochondrial
3. Tetradecanoyl-CoA  + Glycerol 3-phosphate => Coenzyme A + LysoPA(14:0/0:0); catalyst: Glycerol-3-phosphate acyltransferase (GPAM), glycerol-3-phosphate acyltransferase
4. LysoPA(14:0/0:0) + Oleoyl-CoA => Coenzyme A + PA(14:0/18:1(9Z)); catalyst: 1-Acyl-sn-glycerol-3-phosphate acyltransferase epsilon

Proteins:
Glycerol-3-phosphate dehydrogenase [NAD(+)], cytoplasmic (GPD1, P21695); 1-Acyl-sn-glycerol-3-phosphate acyltransferase epsilon (AGPAT5, Q9NUQ2); Phosphatidate cytidylyltransferase 2 (CDS2, O95674); CDP-diacylglycerol--glycerol-3-phosphate 3-phosphatidyltransferase, mitochondrial (PGS1, Q32NB8); Phosphatidylglycerophosphatase and protein-tyrosine phosphatase 1 (PTPMT1, Q8WUK0); Cardiolipin synthase (CRLS1, Q9UJA2); Glycerol-3-phosphate acyltransferase

Genes in the diagram:
GPAM

Metabolites:
CDP-DG(14:0/18:1(9Z)); Coenzyme A; Cytidine monophosphate; Cytidine triphosphate; Dihydroxyacetone phosphate; Glycerol 3-phosphate; Hydrogen Ion; LysoPA(14:0/0:0); NAD; NADH; Oleoyl-CoA; PA(14:0/18:1(9Z)); PG(16:0/16:0); PGP(14:0/18:1(9Z)); Phosphate; Pyrophosphate; Tetradecanoyl-CoA ; Water

References:
PMID 16678169, PMID 21173190, PMID 22409430, PMID 18238778, PMID 16460752, PMID 24549054, PMID 7772607, PMID 14702039, PMID 17974005